1262770.0 (lanl/friendlyNets): Fatty acid biosynthesis
Organism: Clostridium sp. CAG:1024
10 reactions and 4 genes.
The model file names no subsystems; reactions are grouped by the subsystem or pathway that their identifiers have in BiGG, VMH, KEGG or MetaCyc, so a group may be only a fragment of its pathway.

- R-3-hydroxypalmitoyl-acyl-carrierprotein- + NADP ⇌ 3-oxohexadecanoyl-acp + NADPH in the cytosol. (3R)-3-Hydroxypalmitoyl-[acyl-carrier-protein]:NADP+ oxidoreductase (EC 1.1.1.100, 2.3.1.85, 2.3.1.86), encoded by CCX41357.1 or CCX41147.1.
- D-3-Hydroxydodecanoyl-[acp] + NADP ⇌ 3-oxododecanoyl-acp + NADPH in the cytosol. (3R)-3-Hydroxydodecanoyl-[acyl-carrier-protein]:NADP+ oxidoreductase (EC 1.1.1.100, 2.3.1.85, 2.3.1.86), encoded by CCX41357.1 or CCX41147.1.
- (R)-3-Hydroxydecanoyl-[acyl-carrier protein] + NADP ⇌ 3-oxodecanoyl-acp + NADPH + H+ in the cytosol. (3R)-3-Hydroxydecanoyl-[acyl-carrier-protein]:NADP+ oxidoreductase (EC 1.1.1.100, 2.3.1.85, 2.3.1.86), encoded by CCX41357.1 or CCX41147.1.
- D-3-Hydroxyhexanoyl-[acp] + NADP ⇌ 3-Oxohexanoyl-[acp] + NADPH in the cytosol. (3R)-3-Hydroxyhexanoyl-[acyl-carrier-protein]:NADP+ oxidoreductase (EC 1.1.1.100, 2.3.1.85, 2.3.1.86), encoded by CCX41357.1 or CCX41147.1.
- Malonyl-CoA + H+ + ACP ⇌ Malonyl-acyl-carrierprotein- + CoA in the cytosol. Malonyl-CoA:[acyl-carrier-protein] S-malonyltransferase (EC 2.3.1.39, 2.3.1.85, 2.3.1.86), encoded by CCX42372.1.
- (R)-3-Hydroxybutanoyl-[acyl-carrier protein] + NADP ⇌ Acetoacetyl-ACP + NADPH in the cytosol. (3R)-3-Hydroxybutanoyl-[acyl-carrier protein]:NADP+ oxidoreductase (EC 1.1.1.100, 2.3.1.85, 2.3.1.86), encoded by CCX41357.1 or CCX41147.1.
- ATP + CoA + Palmitate → Palmitoyl-CoA + PPi + AMP + H+ in the cytosol. Palmitate:CoA ligase (AMP-forming) (EC 6.2.1.3), encoded by CCX41778.1.
- HMA + NADP ⇌ 3-oxotetradecanoyl-acp + NADPH in the cytosol. (3R)-3-Hydroxytetradecanoyl-[acyl-carrier-protein]:NADP+ oxidoreductase (EC 1.1.1.100, 2.3.1.85, 2.3.1.86), encoded by CCX41357.1 or CCX41147.1.
- Acetyl-CoA + ACP ⇌ Acetyl-ACP + CoA in the cytosol. acetyl-CoA:[acyl-carrier-protein] S-acetyltransferase (EC 2.3.1.179, 2.3.1.180, 2.3.1.38), encoded by CCX42372.1.
- (R)-3-Hydroxyoctanoyl-[acyl-carrier protein] + NADP ⇌ 3-oxooctanoyl-acp + NADPH + H+ in the cytosol. (3R)-3-Hydroxyoctanoyl-[acyl-carrier-protein]:NADP+ oxidoreductase (EC 1.1.1.100, 2.3.1.85, 2.3.1.86), encoded by CCX41357.1 or CCX41147.1.

Genes: CCX41357.1, CCX41147.1, CCX42372.1, CCX41778.1